A KEGG organism pathway
Organism: Rhodococcus sp. WMMA185 (Prokaryotes > Bacteria > Actinomycetota > Rhodococcus)
Projected from a reference pathway through KEGG orthologs, so not all of it need apply to this organism.

Reactions
- Homogentisate => 4-Maleylacetoacetate. Homogentisate + Oxygen <=> 4-Maleylacetoacetate (R02519, EC 1.13.11.5). Catalysed by homogentisate 1,2-dioxygenase: BFN03_00365.
- 4-Fumarylacetoacetate => Fumarate + Acetoacetate. Acetoacetate + Fumarate <=> 4-Fumarylacetoacetate + H2O (R01364, EC 3.7.1.2). Catalysed by fumarylacetoacetase: BFN03_00375.
- Lactoyl-CoA => (S)-Lactate. Lactoyl-CoA + Acetate <=> (S)-Lactate + Acetyl-CoA (R05508, EC 2.8.3.1). Catalysed by propionate CoA-transferase: BFN03_07130.
- Acrylamide => Acrylic acid. Acrylic acid + Ammonia <=> Acrylamide + H2O (R05551, EC 3.5.1.4). Catalysed by amidase: BFN03_10315, BFN03_03390, BFN03_17340.
- 2-Phenylacetamide => Phenylacetic acid. 2-Phenylacetamide + H2O <=> Phenylacetic acid + Ammonia (R02540, EC 3.5.1.4). Catalysed by amidase: BFN03_10315, BFN03_03390, BFN03_17340.

The pathway described above: Styrene degradation - Rhodococcus sp. WMMA185
KEGG pathway rhw00643
Class: Metabolism > Xenobiotics biodegradation and metabolism
